Path2Models BMID000000140422: Geraniol degradation
Organism: Frateuria aurantia (strain ATCC 33424 / DSM 6220 / NBRC 3245 / NCIMB 13370)
3 reactions and 2 genes.
The model assigns no subsystems; reactions are grouped by the KEGG pathway of their KEGG reaction, so a group may be only a fragment of its pathway. Arrows are two-way because the pipeline did not curate directions.

1. 3-methylcrotonyl-CoA:acetyl-CoA C-acyltransferase, EC 2.3.1.16
   CoA + 5-methyl-3-oxo-4-hexenoyl-CoA <=> acetyl-CoA(4-) + 3-methylbut-2-enoyl-CoA  (intracellular)
   Genes: Fraau_2021

2. 7-methyl-3-oxo-6-octenoyl-CoA:acetyl-CoA C-acyltransferase, EC 2.3.1.-, 2.3.1.16
   CoA + 7-methyl-3-oxooct-6-enoyl-CoA OK <=> acetyl-CoA(4-) + 5-methylhex-4-enoyl-CoA  (intracellular)
   Genes: Fraau_2021

3. R08092, EC 1.3.99.-
   FADH2 + (2E)-5-methylhexa-2,4-dienoyl-CoA <=> 5-methylhex-4-enoyl-CoA + FAD  (intracellular)
   Genes: Fraau_0790